SRR9275525.asm1 (Gibbons-Lab/2021_microbiome_course_data): Exchange and demand reactions
Organism: an organism or community that the file does not name
231 reactions.

Boundary reactions, cytosol, leaves the system: 2-Octaprenyl-6-hydroxyphenol; P-Cresol; Lipoate (protein bound).
Boundary reactions, extracellular space, both ways: (R)-Propane-1,2-diol; (S)-Propane-1,2-diol; 1,4-alpha-D-glucan; 2,5-diketo-D-gluconate; 2-Dehydro-D-gluconate; N 2 methyl 3 5 dinitrophenyl 4 methyl 3 5 dinitroaniline; 2 methylpropanoic acid; 2-Phosphoglycolate; 3,4-Dihydroxybenzoate; N N bis 3 5 dinitrotolyl amine; 3 methylbutanoic acid; 4-Aminobutanoate; 4-Amino-5-hydroxymethyl-2-methylpyrimidine; 4-Hydroxy-benzyl alcohol; 4-Hydroxybenzoate; Trans 4 Hydroxy L proline; 5-Dehydro-D-gluconate; 5'-deoxyribose; L-alanine-L-glutamate; L-Cysteate; 3 Hydroxy 4Z decenic acid; 3 hydroxyoctanoic acid; 3 Hydroxytetradecanoic acid; D-Arabitol; L Arabinitol; Acetoacetate; Acetaldehyde; N-Acetyl-D-glucosamine; N-Acetyl-D-mannosamine; N-Acetylneuraminate; R Acetoin; Acetamide; Adenine; 2-Oxoglutarate; Beta-Alanine; Ala L asp L; Ala L glu L; D-Alanine; L-Alanine; D-Alanyl-D-alanine; N-Acetyl-D-glucosamine(anhydrous)N-Acetylmuramic acid; L-Arabinose; Arbutin; L-Arginine; L-Ascorbate; L-Asparagine; L-Aspartate; Biotin; Benzoate; Benzyl alcohol; Calcium; L-Carnosine; Cellobiose; Cys Gly; Choline; Choline sulfate; N,N'-diacetylchitobiose; Citrate; Chloride; CO2; Carbon monoxide; Coenzyme A; Co2+; Creatine cytosol; L-Carnitine; Copper; L-Cysteine; Dextrin; 4,5-dihydroxy-2,3-pentanedione; Diacetyl; Deoxyribose; 1-deoxy-D-xylulose; Enterochelin; Ethanolamine; Fe2+; Iron (Fe3+); Fe(III)dicitrate; Ferrypyoverdine P putida KT2440 specific; Fe-enterobactin; Folate; D-Fructose; L-fuculose; Sn-Glycero-3-phosphocholine; Sn-Glycero-3-phosphoethanolamine; Glycerophosphoglycerol; Sn-Glycero-3-phospho-1-inositol; Glycerophosphoserine; Beta D-Galactose; D-Galactose; Galactomannan(n=4 repeat units mannose, alpha-1,4 man); Galactomannan(n=6 repeat units mannose, alpha-1,4 man); Galactitol; D-Glucosamine; Glycolaldehyde; D-Glucose; Alpha D-glucose; D Gluconate; D-Gluconate; D-Glucarate; L-Glutamine; L-Glutamate; Beta-1,3/1,4-glucan (Barley, n=4, Glc beta1->3,4 Glc); Beta-1,3/1,4-glucan (Barley, n=6, Glc beta1->3,4 Glc); Glutarate; Gly asn L; Gly asp L; Glycine; Gly glu L; Gly pro L C7H12N2O3; D-Glyceraldehyde; Glycine betaine; Glycerol 3-phosphate; Glycerol; Glycolate; Reduced glutathione; Guanine; H2O; Hydrogen sulfide; H+; Bicarbonate; L-Histidine; Hydroquinone; Hexanoate (n-C6:0); Hypoxanthine; Isobutanol; L-Idonate; L-Isoleucine; Myo-Inositol; Iron bound extracellular staphyloferrin A; Iron bound extracellular staphyloferrin B; Potassium; Lactose; L-Leucine; Lipoate; Laminaribiose; L-Lysine; D-Malate; Maltose; Maltoheptaose; Maltohexaose; Maltotriose; Maltotetraose; D-Mannose; Mannobiose (beta-1,4); Melibiose; Methanol; Met L ala L C8H16N2O3S; D-Methionine; L-Methionine; L methionine R oxide.
Boundary reactions, extracellular space, both ways: L Methionine S oxide; L-methionine-R-sulfoxide; L-Methionine Sulfoxide; Magnesium; S-Methyl-L-methionine; Manganese; D-Mannitol 1-phosphate; D-Mannitol; Molybdate; Methanesulfonate; Nicotinate; Ammonium; Nitrite; Nitrate; O2; Octadecenoate (n-C18:1); Ornithine; Oxalate; Phenylacetic acid; Phenylacetaldehyde; Phenylethyl alcohol; Phenethylamine; L-Phenylalanine; Protoheme; Phosphate; Propionate (n-C3:0); Propanoyl phosphate; Diphosphate; L-Proline; Proline-histidine-glutamine tripeptide; Putrescine; Pyoverdine P putida specific; Pyruvate; Raffinose; Ribitol; D-Ribose; Riboflavin C17H20N4O6; L-Rhamnose; Sulfur; Salmochelin-S4; Salmochelin-S4-Fe-III; D-Sorbitol; Selenate; D-Serine; L-Serine; Serine-glutamine-glycine tripeptide; Shikimate; Selenite; Sulfite; Sulfate; Spermidine; Starch; Staphyloferrin A; Staphyloferrin B; Succinate; Sucrose; L-tartrate; Taurine; Tetrathionate; Thiamin; L-Threonine; 2 4 6 Trinitrotoluene; Trehalose; L-Tryptophan; Thiosulfate; L-Tyrosine; Undecaprenyl diphosphate; Undecaprenyl phosphate; Uracil; Urate; Urea; L-Valine; Xanthine; Xylotriose; D-Xylose; Xylan (4 backbone units, 1 glcur side chain); Xylobiose; Zinc.